Fischerella-sp-NIES-3754 (paromita98/RECONSTRUCTION-OF-GENOME-SCALE-METABOLIC-MODEL): ammonia assimilation cycle II
Organism: an organism or community that the file does not name
4 reactions and 2 genes.

- NH3 + ATP + Undecaprenyl-diphospho-N-acetylmuramoyl-(N-acetylglucosamine)-L-alanyl-D-glutamyl-L-lysyl-D-alanyl-D-alanine → Phosphate + H+ + ADP + Undecaprenyl-diphospho-N-acetylmuramoyl-(N-acetylglucosamine)-L-alanyl-D-glutaminyl-L-lysyl-D-alanyl-D-alanine in the cytosol. glutamine synthetase, putative (EC 6.3.1.2), encoded by NZ_AP017305_1_2644785_2646191.
- NH3 + ATP + Undecaprenyl-diphospho-N-acetylmuramoyl--N-acetylglucosamine-L-ala-D-glu-meso-2-6-diaminopimeloyl-D-ala-D-ala → Phosphate + H+ + ADP + Undecaprenyl-diphospho-N-acetylmuramoyl-(N-acetylglucosamine)-L-alanyl-D-glutaminyl-meso-2,6-diaminopimeloyl-D-alanyl-D-alanine in the cytosol. glutamine synthetase, putative (EC 6.3.1.2), encoded by NZ_AP017305_1_2644785_2646191.
- NH3 + ATP + L-Glutamate → Phosphate + H+ + ADP + L-Glutamine in the cytosol. L-Glutamate:ammonia ligase (ADP-forming) (EC 6.3.1.2), encoded by NZ_AP017305_1_2644785_2646191.
- 2 H+ + 2-Oxoglutarate + L-Glutamine + 2 Reducedferredoxin → 2 L-Glutamate + 2 Oxidizedferredoxin in the cytosol. L-Glutamate:ferredoxin oxidoreductase (transaminating) (EC 1.4.7.1), encoded by NZ_AP017305_1_208326_212876.